Glycerophospholipid metabolism in Propionibacterium sp 409 HC1
Subsystem of AGORA2 Propionibacterium sp 409 HC1, a genome-scale metabolic model of Propionibacterium sp 409 HC1, version 2.01. It holds 128 reactions and 19 genes.
Reactions are grouped by the subsystem they have in other AGORA2 strains.

1. 1-tetradecanoyl-sn-glycerol 3-phosphate O-acyltransferase (n-C12:0), EC 2.3.1.51
   1-acyl-sn-glycerol 3-phosphate(2-) + Dodecanoyl-ACP (n-C12:0ACP) => acyl carrier protein + 1,2-didodecanoyl-sn-glycerol 3-phosphate  (cytoplasm)
   Genes: HMPREF9947_RS06710 or HMPREF9947_RS04495

2. 2-methylbutanoyl-CoA[acyl-carrier-protein] transferase, EC 2.3.1.180
   2-methylbutanoyl-CoA(4-) + acyl carrier protein <=> 2-methylbutanoyl-ACP,2-methylbutyryl-ACP + CoA  (cytoplasm)
   Genes: HMPREF9947_RS06860

3. 14-methyl-hexa-decanoyl-ACP[acyl-carrier-protein] transferase, EC 2.3.1.180
   14-methyl-hexa-decanoyl-ACP + CoA <=> acyl carrier protein + fa12coa,Anteiso-C17:0 CoA Anteisoheptadecanoyl-CoA  (cytoplasm)
   Genes: HMPREF9947_RS06860

4. 12-methyl-tetra-decanoyl-ACP[acyl-carrier-protein] transferase, EC 2.3.1.180
   12-methyl-tetra-decanoyl-ACP + CoA <=> acyl carrier protein + fa4coa,Anteiso-C15:0 CoA Anteisopentadecanoyl-CoA  (cytoplasm)
   Genes: HMPREF9947_RS06860

5. 2-methylpropionyl-CoA[acyl-carrier-protein] transferase, EC 2.3.1.180
   acyl carrier protein + isobutyryl-CoA(4-) <=> 2-methylpropionyl-ACP,isobutyryl-ACP + CoA  (cytoplasm)
   Genes: HMPREF9947_RS06860

6. 14-methyl-pentadecanoyl-ACP[acyl-carrier-protein] transferase, EC 2.3.1.180
   14-methyl-pentadecanoyl-ACP + CoA <=> acyl carrier protein + fa6coa,Iso-C16:0 CoA Isohexadecanoyl-CoA  (cytoplasm)
   Genes: HMPREF9947_RS06860

7. 15-methyl-hexa-decanoyl-ACP[acyl-carrier-protein] transferase, EC 2.3.1.180
   15-methyl-hexa-decanoyl-ACP + CoA <=> acyl carrier protein + fa11coa, Iso-C17:0 CoA Isoheptadecanoyl-CoA  (cytoplasm)
   Genes: HMPREF9947_RS06860

8. 13-methyl-tetra-decanoyl-ACP[acyl-carrier-protein] transferase, EC 2.3.1.180
   13-methyl-tetra-decanoyl-ACP + CoA <=> acyl carrier protein + fa3coa,Iso-C15:0 CoA Isopentadecanoyl-CoA  (cytoplasm)
   Genes: HMPREF9947_RS06860

9. 12-methyl-tridecanoyl-ACP[acyl-carrier-protein] transferase, EC 2.3.1.180
   12-methyl-tridecanoyl-ACP + CoA <=> acyl carrier protein + fa1coa,Iso-C14:0 CoA Isotetradecanoyl-CoA  (cytoplasm)
   Genes: HMPREF9947_RS06860

10. 3-methylbutanoyl-CoA[acyl-carrier-protein] transferase, EC 2.3.1.180
   acyl carrier protein + Isovaleryl-CoA <=> 3-methylbutanoyl-ACP,isovaleryl-ACP + CoA  (cytoplasm)
   Genes: HMPREF9947_RS06860

11. hexadecanoyl-ACP[acyl-carrier-protein] transferase, EC 2.3.1.180
   CoA + Palmitoyl-ACP (n-C16:0ACP) <=> acyl carrier protein + Palmitoyl-CoA (n-C16:0CoA)  (cytoplasm)
   Genes: HMPREF9947_RS06860

12. stearyl-ACP[acyl-carrier-protein] transferase, EC 2.3.1.180
   CoA + Octadecanoyl-ACP (n-C18:0ACP) <=> acyl carrier protein + Stearoyl-CoA (n-C18:0CoA)  (cytoplasm)
   Genes: HMPREF9947_RS06860

13. tetradecanoyl-ACP[acyl-carrier-protein] transferase, EC 2.3.1.180
   CoA + Myristoyl-ACP (n-C14:0ACP) <=> acyl carrier protein + Tetradecanoyl-CoA (n-C14:0CoA)  (cytoplasm)
   Genes: HMPREF9947_RS06860

14. myristoyl-1-acylglycerol-3-phosphate O-acyltransferase, EC 2.3.1.51
   1-tetradecanoyl-sn-glycerol 3-phosphate + Tetradecanoyl-CoA (n-C14:0CoA) => CoA + 1,2-ditetradecanoyl-sn-glycerol 3-phosphate  (cytoplasm)
   Genes: HMPREF9947_RS04495 or HMPREF9947_RS06710

15. CDP-diacylglycerol synthetase (n-C14:0), EC 2.7.7.41
   CTP + H+ + 1,2-ditetradecanoyl-sn-glycerol 3-phosphate => CDP-1,2-ditetradecanoylglycerol + Diphosphate  (cytoplasm)
   Genes: HMPREF9947_RS04710

16. Phosphatidylglycerol synthase (n-C14:0), EC 2.7.8.5
   CDP-1,2-ditetradecanoylglycerol + Glycerol 3-phosphate => CMP + H+ + Phosphatidylglycerophosphate (ditetradecanoyl, n-C14:0)  (cytoplasm)
   Genes: HMPREF9947_RS08825 or HMPREF9947_RS08820 or HMPREF9947_RS04775

17. stearoyl-1-acylglycerol-3-phosphate O-acyltransferase, EC 2.3.1.51
   1-octadecanoyl-sn-glycerol 3-phosphate + Stearoyl-CoA (n-C18:0CoA) => CoA + 1,2-dioctadecanoyl-sn-glycerol 3-phosphate  (cytoplasm)
   Genes: HMPREF9947_RS06710 or HMPREF9947_RS04495

18. CDP-diacylglycerol synthetase (n-C18:0), EC 2.7.7.41
   CTP + H+ + 1,2-dioctadecanoyl-sn-glycerol 3-phosphate => CDP-1,2-dioctadecanoylglycerol + Diphosphate  (cytoplasm)
   Genes: HMPREF9947_RS04710

19. Phosphatidylglycerol synthase (n-C18:0), EC 2.7.8.5
   CDP-1,2-dioctadecanoylglycerol + Glycerol 3-phosphate => CMP + H+ + Phosphatidylglycerophosphate (dioctadecanoyl, n-C18:0)  (cytoplasm)
   Genes: HMPREF9947_RS08825 or HMPREF9947_RS08820 or HMPREF9947_RS04775

20. phosphatidylglycerol phosphate phosphatase (n-C18:0), EC 3.1.3.27
   H2O + Phosphatidylglycerophosphate (dioctadecanoyl, n-C18:0) => Phosphatidylglycerol (dioctadecanoyl, n-C18:0) + phosphate  (cytoplasm)

21. stearoyl-cardiolipin synthase, EC 2.7.8.-
   2 Phosphatidylglycerol (dioctadecanoyl, n-C18:0) <=> cardiolipin (tetraoctadecanoyl, n-C18:0) + Glycerol  (cytoplasm)
   Genes: HMPREF9947_RS04960

22. myristoyl-cardiolipin synthase, EC 2.7.8.-
   2 Phosphatidylglycerol (ditetradecanoyl, n-C14:0) <=> cardiolipin (tetratetradecanoyl, n-C14:0) + Glycerol  (cytoplasm)
   Genes: HMPREF9947_RS04960

23. palmitoyl-cardiolipin synthase, EC 2.7.8.-
   2 Phosphatidylglycerol (dihexadecanoyl, n-C16:0) <=> cardiolipin (tetrahexadecanoyl, n-C16:0) + Glycerol  (cytoplasm)
   Genes: HMPREF9947_RS04960

24. anteisopentadecanoyl-cardiolipin synthase, EC 2.7.8.-
   2 Phosphatidylglycerol (12-methyl-tetradecanoyl, anteiso-C15) <=> cardiolipin (12-methyl-tetradecanoyl, anteiso-C15) + Glycerol  (cytoplasm)
   Genes: HMPREF9947_RS04960

25. anteisoheptadecanoyl-cardiolipin synthase, EC 2.7.8.-
   2 Phosphatidylglycerol (14-methyl-hexadecanoyl, anteiso-C17) <=> cardiolipin (14-methyl-hexadecanoyl, anteiso-C17) + Glycerol  (cytoplasm)
   Genes: HMPREF9947_RS04960

26. isotetradecanoyl-cardiolipin synthase, EC 2.7.8.-
   2 Phosphatidylglycerol (12-methyltridecanoyl, iso-C14) <=> cardiolipin (12-methyl-tridecanoyl, iso-C14) + Glycerol  (cytoplasm)
   Genes: HMPREF9947_RS04960

27. isopentadecanoyl-cardiolipin synthase, EC 2.7.8.-
   2 Phosphatidylglycerol (13-methyltetradecanoyl, iso-C15) <=> cardiolipin (13-methyl-tetradecanoyl, iso-C15) + Glycerol  (cytoplasm)
   Genes: HMPREF9947_RS04960

28. isohexadecanoyl-cardiolipin synthase, EC 2.7.8.-
   2 Phosphatidylglycerol (14-methylpentadecanoyl, iso-C16) <=> cardiolipin (14-methyl-pentadecanoyl, iso-C16) + Glycerol  (cytoplasm)
   Genes: HMPREF9947_RS04960

29. isoheptadecanoyl-cardiolipin synthase, EC 2.7.8.-
   2 Phosphatidylglycerol (15-methyl-hexadecanoyl, iso-C17) <=> cardiolipin (15-methyl-hexadecanoyl, iso-C17) + Glycerol  (cytoplasm)
   Genes: HMPREF9947_RS04960

30. Glycerol Kinase, EC 2.7.1.30
   ATP + Glycerol => ADP + Glycerol 3-phosphate + H+  (cytoplasm)
   Genes: HMPREF9947_RS07740

31. glycerol-3-phosphate acyltransferase (C18:0), EC 2.3.1.15
   Glycerol 3-phosphate + Octadecanoyl-ACP (n-C18:0ACP) => 1-octadecanoyl-sn-glycerol 3-phosphate + acyl carrier protein  (cytoplasm)

32. 1-octadecanoyl-sn-glycerol 3-phosphate O-acyltransferase (n-C18:0), EC 2.3.1.51
   1-octadecanoyl-sn-glycerol 3-phosphate + Octadecanoyl-ACP (n-C18:0ACP) => acyl carrier protein + 1,2-dioctadecanoyl-sn-glycerol 3-phosphate  (cytoplasm)
   Genes: HMPREF9947_RS04495 or HMPREF9947_RS06710

33. Lysophospholipase L1 (2-acylglycerophosphotidate, n-C18:0), EC 3.1.1.5
   1-octadecanoyl-sn-glycerol 3-phosphate + H2O => Glycerol 3-phosphate + H+ + octadecanoate (n-C18:0)  (cytoplasm)
   Genes: HMPREF9947_RS09195 or HMPREF9947_RS04150 or HMPREF9947_RS05880 or HMPREF9947_RS05875

34. anteisoheptadecanoyl-glycerol-3-phosphate O-acyltransferase, EC 2.3.1.15
   fa12coa,Anteiso-C17:0 CoA Anteisoheptadecanoyl-CoA + Glycerol 3-phosphate => 1-anteisoheptadecanoyl-sn-glycerol 3-phosphate (14-methyl-hexadecanoyl, anteiso-C17) + CoA  (cytoplasm)

35. anteisoheptadecanoyl-1-acylglycerol-3-phosphate O-acyltransferase, EC 2.3.1.51
   1-anteisoheptadecanoyl-sn-glycerol 3-phosphate (14-methyl-hexadecanoyl, anteiso-C17) + fa12coa,Anteiso-C17:0 CoA Anteisoheptadecanoyl-CoA => CoA + 1,2-dianteisoheptadecanoyl-sn-glycerol 3-phosphate (14-methyl-hexadecanoyl, anteiso-C17)  (cytoplasm)
   Genes: HMPREF9947_RS06710 or HMPREF9947_RS04495

36. anteisoheptadecanoyl-phosphatidate cytidylyltransferase, EC 2.7.7.41
   CTP + H+ + 1,2-dianteisoheptadecanoyl-sn-glycerol 3-phosphate (14-methyl-hexadecanoyl, anteiso-C17) => CDP-1,2-dianteisoheptadecanoylglycerol (14-methyl-hexadecanoyl, anteiso-C17) + Diphosphate  (cytoplasm)
   Genes: HMPREF9947_RS04710

37. anteisoheptadecanoyl-CDPdiacylglycerolsn-glycerol-3-phosphate 3-phosphatidyltransferase, EC 2.7.8.5
   CDP-1,2-dianteisoheptadecanoylglycerol (14-methyl-hexadecanoyl, anteiso-C17) + Glycerol 3-phosphate => CMP + H+ + Phosphatidylglycerophosphate (14-methyl-hexadecanoyl, anteiso-C17)  (cytoplasm)
   Genes: HMPREF9947_RS08820 or HMPREF9947_RS04775 or HMPREF9947_RS08825

38. anteisoheptadecanoyl-Phosphatidylglycerophosphate phosphohydrolase, EC 3.1.3.27
   H2O + Phosphatidylglycerophosphate (14-methyl-hexadecanoyl, anteiso-C17) => Phosphatidylglycerol (14-methyl-hexadecanoyl, anteiso-C17) + phosphate  (cytoplasm)

39. anteisoheptadecanoyl-CDPdiacylglycerol-serine O-phosphatidyltransferase, EC 2.7.8.8
   CDP-1,2-dianteisoheptadecanoylglycerol (14-methyl-hexadecanoyl, anteiso-C17) + L-serine => CMP + H+ + Phosphatidylserine (14-methyl-hexadecanoyl, anteiso-C17)  (cytoplasm)

40. anteisoheptadecanoyl-phosphatidylserine decarboxylase, EC 4.1.1.65
   H+ + Phosphatidylserine (14-methyl-hexadecanoyl, anteiso-C17) => CO2 + Phosphatidylethanolamine (14-methyl-hexadecanoyl, anteiso-C17)  (cytoplasm)

41. isoheptadecanoyl-glycerol-3-phosphate O-acyltransferase, EC 2.3.1.15
   Glycerol 3-phosphate + fa11coa, Iso-C17:0 CoA Isoheptadecanoyl-CoA => 1-isoheptadecanoyl-sn-glycerol 3-phosphate (15-methyl-hexadecanoyl, iso-C17) + CoA  (cytoplasm)

42. isoheptadecanoyl-1-acylglycerol-3-phosphate O-acyltransferase, EC 2.3.1.51
   1-isoheptadecanoyl-sn-glycerol 3-phosphate (15-methyl-hexadecanoyl, iso-C17) + fa11coa, Iso-C17:0 CoA Isoheptadecanoyl-CoA => CoA + 1,2-diisoheptadecanoyl-sn-glycerol 3-phosphate (15-methyl-hexadecanoyl, iso-C17)  (cytoplasm)
   Genes: HMPREF9947_RS06710 or HMPREF9947_RS04495

43. isoheptadecanoyl-phosphatidate cytidylyltransferase, EC 2.7.7.41
   CTP + H+ + 1,2-diisoheptadecanoyl-sn-glycerol 3-phosphate (15-methyl-hexadecanoyl, iso-C17) => CDP-1,2-diisoheptadecanoylglycerol (15-methyl-hexadecanoyl, iso-C17) + Diphosphate  (cytoplasm)
   Genes: HMPREF9947_RS04710

44. isoheptadecanoyl-CDPdiacylglycerolsn-glycerol-3-phosphate 3-phosphatidyltransferase, EC 2.7.8.5
   CDP-1,2-diisoheptadecanoylglycerol (15-methyl-hexadecanoyl, iso-C17) + Glycerol 3-phosphate => CMP + H+ + Phosphatidylglycerophosphate (15-methyl-hexadecanoyl, iso-C17)  (cytoplasm)
   Genes: HMPREF9947_RS08825 or HMPREF9947_RS08820 or HMPREF9947_RS04775

45. isoheptadecanoyl-Phosphatidylglycerophosphate phosphohydrolase, EC 3.1.3.27
   H2O + Phosphatidylglycerophosphate (15-methyl-hexadecanoyl, iso-C17) => Phosphatidylglycerol (15-methyl-hexadecanoyl, iso-C17) + phosphate  (cytoplasm)

46. isoheptadecanoyl-CDPdiacylglycerol-serine O-phosphatidyltransferase, EC 2.7.8.8
   CDP-1,2-diisoheptadecanoylglycerol (15-methyl-hexadecanoyl, iso-C17) + L-serine => CMP + H+ + Phosphatidylserine (15-methyl-hexadecanoyl, iso-C17)  (cytoplasm)

47. isoheptadecanoyl-phosphatidylserine decarboxylase, EC 4.1.1.65
   H+ + Phosphatidylserine (15-methyl-hexadecanoyl, iso-C17) => CO2 + Phosphatidylethanolamine (15-methyl-hexadecanoyl, iso-C17)  (cytoplasm)

48. glycerol-3-phosphate cytidylyltransferase, EC 2.7.7.39
   CTP + Glycerol 3-phosphate + H+ => CDPglycerol + Diphosphate  (cytoplasm)

49. glycerol-3-phosphate dehydrogenase (ubiquinone-8), EC 1.1.99.5
   Glycerol 3-phosphate + Ubiquinone-8 => Dihydroxyacetone phosphate + Ubiquinol-8  (cytoplasm)
   Genes: HMPREF9947_RS10565 and HMPREF9947_RS10560

50. glycerol-3-phosphate dehydrogenase (menaquinone-8), EC 1.1.99.5
   Glycerol 3-phosphate + Menaquinone 8 => Dihydroxyacetone phosphate + Menaquinol 8  (cytoplasm)
   Genes: HMPREF9947_RS10565 and HMPREF9947_RS10560

51. glycerol-3-phosphate dehydrogenase (demethylmenaquinone-8), EC 1.1.99.5
   2-Demethylmenaquinone 8 + Glycerol 3-phosphate => 2-Demethylmenaquinol 8 + Dihydroxyacetone phosphate  (cytoplasm)
   Genes: HMPREF9947_RS10565 and HMPREF9947_RS10560

52. glycerol 3 phosphate dehydrogenase FAD, EC 1.1.5.3
   FAD + Glycerol 3-phosphate => Dihydroxyacetone phosphate + FADH2  (cytoplasm)
   Genes: HMPREF9947_RS10565 or HMPREF9947_RS10560

53. Phosphatidylglycerol synthase (n-C12:0), EC 2.7.8.5
   CDP-1,2-didodecanoylglycerol + Glycerol 3-phosphate => CMP + H+ + Phosphatidylglycerophosphate (didodecanoyl, n-C12:0)  (cytoplasm)
   Genes: HMPREF9947_RS08825 or HMPREF9947_RS04775 or HMPREF9947_RS08820

54. Phosphatidylglycerol synthase (n-C14:1), EC 2.7.8.5
   CDP-1,2-ditetradec-7-enoylglycerol + Glycerol 3-phosphate => CMP + H+ + Phosphatidylglycerophosphate (ditetradec-7-enoyl, n-C14:1)  (cytoplasm)
   Genes: HMPREF9947_RS08820 or HMPREF9947_RS04775 or HMPREF9947_RS08825

55. Phosphatidylglycerol synthase (n-C16:0), EC 2.7.8.5
   CDP-1,2-dihexadecanoylglycerol + Glycerol 3-phosphate => CMP + H+ + Phosphatidylglycerophosphate (dihexadecanoyl, n-C16:0)  (cytoplasm)
   Genes: HMPREF9947_RS08825 or HMPREF9947_RS04775 or HMPREF9947_RS08820

56. Phosphatidylglycerol synthase (n-C16:1), EC 2.7.8.5
   CDP-1,2-dihexadec-9-enoylglycerol + Glycerol 3-phosphate => CMP + H+ + Phosphatidylglycerophosphate (dihexadec-9-enoyl, n-C16:1)  (cytoplasm)
   Genes: HMPREF9947_RS08820 or HMPREF9947_RS04775 or HMPREF9947_RS08825

57. Phosphatidylglycerol synthase (n-C18:1), EC 2.7.8.5
   CDP-1,2-dioctadec-11-enoylglycerol + Glycerol 3-phosphate => CMP + H+ + Phosphatidylglycerophosphate (dioctadec-11-enoyl, n-C18:1)  (cytoplasm)
   Genes: HMPREF9947_RS08825 or HMPREF9947_RS04775 or HMPREF9947_RS08820

58. anteisopentadecanoyl-CDPdiacylglycerolsn-glycerol-3-phosphate 3-phosphatidyltransferase, EC 2.7.8.5
   CDP-1,2-dianteisopentadecanoylglycerol (12-methyl-tetradecanoyl, anteiso-C15) + Glycerol 3-phosphate => CMP + H+ + Phosphatidylglycerophosphate (12-methyl-tetradecanoyl, anteiso-C15)  (cytoplasm)
   Genes: HMPREF9947_RS08825 or HMPREF9947_RS04775 or HMPREF9947_RS08820

59. isotetradecanoyl-CDPdiacylglycerolsn-glycerol-3-phosphate 3-phosphatidyltransferase, EC 2.7.8.5
   CDP-1,2-diisotetradecanoylglycerol (12-methyl-tridecanoyl, iso-C14) + Glycerol 3-phosphate => CMP + H+ + Phosphatidylglycerophosphate (12-methyltridecanoyl, iso-C14)  (cytoplasm)
   Genes: HMPREF9947_RS08820 or HMPREF9947_RS04775 or HMPREF9947_RS08825

60. isopentadecanoyl-CDPdiacylglycerolsn-glycerol-3-phosphate 3-phosphatidyltransferase, EC 2.7.8.5
   CDP-1,2-diisopentadecanoylglycerol (13-methyl-tetradecanoyl, iso-C15) + Glycerol 3-phosphate => CMP + H+ + Phosphatidylglycerophosphate (13-methyltetradecanoyl, iso-C15)  (cytoplasm)
   Genes: HMPREF9947_RS08825 or HMPREF9947_RS04775 or HMPREF9947_RS08820

61. isohexadecanoyl-CDPdiacylglycerolsn-glycerol-3-phosphate 3-phosphatidyltransferase, EC 2.7.8.5
   CDP-1,2-diisohexadecanoylglycerol (14-methyl-pentadecanoyl, iso-C16) + Glycerol 3-phosphate => CMP + H+ + Phosphatidylglycerophosphate (14-methylpentadecanoyl, iso-C16)  (cytoplasm)
   Genes: HMPREF9947_RS08820 or HMPREF9947_RS04775 or HMPREF9947_RS08825

62. Phosphatidylserine syntase (n-C18:0), EC 2.7.8.8
   CDP-1,2-dioctadecanoylglycerol + L-serine => CMP + H+ + phosphatidylserine (dioctadecanoyl, n-C18:0)  (cytoplasm)

63. Phosphatidylserine decarboxylase (n-C18:0), EC 4.1.1.65
   H+ + phosphatidylserine (dioctadecanoyl, n-C18:0) => CO2 + phosphatidylethanolamine (dioctadecanoyl, n-C18:0)  (cytoplasm)

64. palmitoyl-1-acylglycerol-3-phosphate O-acyltransferase, EC 2.3.1.51
   1-hexadecanoyl-sn-glycerol 3-phosphate + Palmitoyl-CoA (n-C16:0CoA) => CoA + 1,2-dihexadecanoyl-sn-glycerol 3-phosphate  (cytoplasm)
   Genes: HMPREF9947_RS04495 or HMPREF9947_RS06710

65. CDP-diacylglycerol synthetase (n-C16:0), EC 2.7.7.41
   CTP + H+ + 1,2-dihexadecanoyl-sn-glycerol 3-phosphate => CDP-1,2-dihexadecanoylglycerol + Diphosphate  (cytoplasm)
   Genes: HMPREF9947_RS04710

66. isotetradecanoyl-1-acylglycerol-3-phosphate O-acyltransferase, EC 2.3.1.51
   1-isotetradecanoyl-sn-glycerol 3-phosphate (12-methyl-tridecanoyl, iso-C14) + fa1coa,Iso-C14:0 CoA Isotetradecanoyl-CoA => CoA + H+ + 1,2-diisotetradecanoyl-sn-glycerol 3-phosphate (12-methyl-tridecanoyl, iso-C14)  (cytoplasm)
   Genes: HMPREF9947_RS06710 or HMPREF9947_RS04495

67. isotetradecanoyl-phosphatidate cytidylyltransferase, EC 2.7.7.41
   CTP + H+ + 1,2-diisotetradecanoyl-sn-glycerol 3-phosphate (12-methyl-tridecanoyl, iso-C14) => CDP-1,2-diisotetradecanoylglycerol (12-methyl-tridecanoyl, iso-C14) + Diphosphate  (cytoplasm)
   Genes: HMPREF9947_RS04710

68. isopentadecanoyl-1-acylglycerol-3-phosphate O-acyltransferase, EC 2.3.1.51
   1-isopentadecanoyl-sn-glycerol 3-phosphate (13-methyl-tetradecanoyl, iso-C15) + fa3coa,Iso-C15:0 CoA Isopentadecanoyl-CoA => CoA + H+ + 1,2-diisopentadecanoyl-sn-glycerol 3-phosphate (13-methyl-tetradecanoyl, iso-C15)  (cytoplasm)
   Genes: HMPREF9947_RS06710 or HMPREF9947_RS04495

69. isopentadecanoyl-phosphatidate cytidylyltransferase, EC 2.7.7.41
   CTP + H+ + 1,2-diisopentadecanoyl-sn-glycerol 3-phosphate (13-methyl-tetradecanoyl, iso-C15) => CDP-1,2-diisopentadecanoylglycerol (13-methyl-tetradecanoyl, iso-C15) + Diphosphate  (cytoplasm)
   Genes: HMPREF9947_RS04710

70. isohexadecanoyl-1-acylglycerol-3-phosphate O-acyltransferase, EC 2.3.1.51
   1-isohexadecanoyl-sn-glycerol 3-phosphate (14-methyl-pentadecanoyl, iso-C16) + fa6coa,Iso-C16:0 CoA Isohexadecanoyl-CoA => CoA + H+ + 1,2-diisohexadecanoyl-sn-glycerol 3-phosphate (14-methyl-pentadecanoyl, iso-C16)  (cytoplasm)
   Genes: HMPREF9947_RS04495 or HMPREF9947_RS06710

71. isohexadecanoyl-phosphatidate cytidylyltransferase, EC 2.7.7.41
   CTP + H+ + 1,2-diisohexadecanoyl-sn-glycerol 3-phosphate (14-methyl-pentadecanoyl, iso-C16) => CDP-1,2-diisohexadecanoylglycerol (14-methyl-pentadecanoyl, iso-C16) + Diphosphate  (cytoplasm)
   Genes: HMPREF9947_RS04710

72. anteisopentadecanoyl-1-acylglycerol-3-phosphate O-acyltransferase, EC 2.3.1.51
   1-anteisopentadecanoyl-sn-glycerol 3-phosphate (12-methyl-tetradecanoyl, anteiso-C15) + fa4coa,Anteiso-C15:0 CoA Anteisopentadecanoyl-CoA => CoA + H+ + 1,2-dianteisopentadecanoyl-sn-glycerol 3-phosphate (12-methyl-tetradecanoyl, anteiso-C15)  (cytoplasm)
   Genes: HMPREF9947_RS04495 or HMPREF9947_RS06710

73. anteisopentadecanoyl-phosphatidate cytidylyltransferase, EC 2.7.7.41
   CTP + H+ + 1,2-dianteisopentadecanoyl-sn-glycerol 3-phosphate (12-methyl-tetradecanoyl, anteiso-C15) => CDP-1,2-dianteisopentadecanoylglycerol (12-methyl-tetradecanoyl, anteiso-C15) + Diphosphate  (cytoplasm)
   Genes: HMPREF9947_RS04710

74. CDP-diacylglycerol synthetase (n-C12:0), EC 2.7.7.41
   CTP + H+ + 1,2-didodecanoyl-sn-glycerol 3-phosphate => CDP-1,2-didodecanoylglycerol + Diphosphate  (cytoplasm)
   Genes: HMPREF9947_RS04710

75. 1-tetradecanoyl-sn-glycerol 3-phosphate O-acyltransferase (n-C14:0), EC 2.3.1.51
   1-tetradecanoyl-sn-glycerol 3-phosphate + Myristoyl-ACP (n-C14:0ACP) => acyl carrier protein + 1,2-ditetradecanoyl-sn-glycerol 3-phosphate  (cytoplasm)
   Genes: HMPREF9947_RS06710 or HMPREF9947_RS04495

76. 1-tetradec-7-enoyl-sn-glycerol 3-phosphate O-acyltransferase (n-C14:1), EC 2.3.1.51
   1-tetradec-7-enoyl-sn-glycerol 3-phosphate + cis-tetradec-7-enoyl-[acyl-carrier protein] (n-C14:1) => acyl carrier protein + 1,2-ditetradec-7-enoyl-sn-glycerol 3-phosphate  (cytoplasm)
   Genes: HMPREF9947_RS06710 or HMPREF9947_RS04495

77. CDP-diacylglycerol synthetase (n-C14:1), EC 2.7.7.41
   CTP + H+ + 1,2-ditetradec-7-enoyl-sn-glycerol 3-phosphate => CDP-1,2-ditetradec-7-enoylglycerol + Diphosphate  (cytoplasm)
   Genes: HMPREF9947_RS04710

78. 1-hexadecanoyl-sn-glycerol 3-phosphate O-acyltransferase (n-C16:0), EC 2.3.1.51
   1-hexadecanoyl-sn-glycerol 3-phosphate + Palmitoyl-ACP (n-C16:0ACP) => acyl carrier protein + 1,2-dihexadecanoyl-sn-glycerol 3-phosphate  (cytoplasm)
   Genes: HMPREF9947_RS06710 or HMPREF9947_RS04495

79. 1-hexadec-7-enoyl-sn-glycerol 3-phosphate O-acyltransferase (n-C16:1), EC 2.3.1.51
   1-hexadec-9-enoyl-sn-glycerol 3-phosphate + cis-hexadec-9-enoyl-[acyl-carrier protein] (n-C16:1) => acyl carrier protein + 1,2-dihexadec-9-enoyl-sn-glycerol 3-phosphate  (cytoplasm)
   Genes: HMPREF9947_RS06710 or HMPREF9947_RS04495

80. CDP-diacylglycerol synthetase (n-C16:1), EC 2.7.7.41
   CTP + H+ + 1,2-dihexadec-9-enoyl-sn-glycerol 3-phosphate => CDP-1,2-dihexadec-9-enoylglycerol + Diphosphate  (cytoplasm)
   Genes: HMPREF9947_RS04710

81. 1-octadec-7-enoyl-sn-glycerol 3-phosphate O-acyltransferase (n-C18:1), EC 2.3.1.51
   1-octadec-11-enoyl-sn-glycerol 3-phosphate + cis-octadec-11-enoyl-[acyl-carrier protein] (n-C18:1) => acyl carrier protein + 1,2-dioctadec-11-enoyl-sn-glycerol 3-phosphate  (cytoplasm)
   Genes: HMPREF9947_RS06710 or HMPREF9947_RS04495

82. CDP-diacylglycerol synthetase (n-C18:1), EC 2.7.7.41
   CTP + H+ + 1,2-dioctadec-11-enoyl-sn-glycerol 3-phosphate => CDP-1,2-dioctadec-11-enoylglycerol + Diphosphate  (cytoplasm)
   Genes: HMPREF9947_RS04710

83. apolipoprotein N acyl transferase, EC 2.3.1.-
   Acetyl-CoA + H2O + 2,3,4,5-Tetrahydrodipicolinate <=> N Acetyl L 2 amino 6 oxopimelate + CoA  (cytoplasm)
   Genes: HMPREF9947_RS00255

84. dihydroxyacetone kinase, EC 2.7.1.29
   ATP + glycerone => ADP + Dihydroxyacetone phosphate + H+  (cytoplasm)
   Genes: HMPREF9947_RS09525

85. Glycerophosphodiester Phosphodiesterase (Glycerophosphocholine), EC 3.1.4.2, 3.1.4.46
   sn-Glycero-3-phosphocholine + H2O => Choline + Glycerol 3-phosphate + H+  (cytoplasm)
   Genes: HMPREF9947_RS0111975 or HMPREF9947_RS02270

86. Lysophospholipase L1 (2-acylglycerophosphotidate, n-C12:0), EC 3.1.1.5
   1-acyl-sn-glycerol 3-phosphate(2-) + H2O => laurate + Glycerol 3-phosphate + H+  (cytoplasm)
   Genes: HMPREF9947_RS09195 or HMPREF9947_RS04150 or HMPREF9947_RS05875 or HMPREF9947_RS05880

87. Lysophospholipase L1 (2-acylglycerophosphotidate, n-C14:0), EC 3.1.1.5
   1-tetradecanoyl-sn-glycerol 3-phosphate + H2O => Glycerol 3-phosphate + H+ + tetradecanoate (n-C14:0)  (cytoplasm)
   Genes: HMPREF9947_RS09195 or HMPREF9947_RS04150 or HMPREF9947_RS05880 or HMPREF9947_RS05875

88. Lysophospholipase L1 (2-acylglycerophosphotidate, n-C14:1), EC 3.1.1.5
   1-tetradec-7-enoyl-sn-glycerol 3-phosphate + H2O => Glycerol 3-phosphate + H+ + tetradecenoate (n-C14:1)  (cytoplasm)
   Genes: HMPREF9947_RS09195 or HMPREF9947_RS04150 or HMPREF9947_RS05875 or HMPREF9947_RS05880

89. Lysophospholipase L1 (2-acylglycerophosphotidate, n-C16:0), EC 3.1.1.5
   1-hexadecanoyl-sn-glycerol 3-phosphate + H2O => Glycerol 3-phosphate + H+ + Hexadecanoate (n-C16:0)  (cytoplasm)
   Genes: HMPREF9947_RS04150 or HMPREF9947_RS09195 or HMPREF9947_RS05875 or HMPREF9947_RS05880

90. Lysophospholipase L1 (2-acylglycerophosphotidate, n-C16:1), EC 3.1.1.5
   1-hexadec-9-enoyl-sn-glycerol 3-phosphate + H2O => Glycerol 3-phosphate + H+ + Hexadecenoate (n-C16:1)  (cytoplasm)
   Genes: HMPREF9947_RS04150 or HMPREF9947_RS09195 or HMPREF9947_RS05880 or HMPREF9947_RS05875

91. Lysophospholipase L1 (2-acylglycerophosphotidate, n-C18:1), EC 3.1.1.5
   1-octadec-11-enoyl-sn-glycerol 3-phosphate + H2O => Glycerol 3-phosphate + H+ + octadecenoate (n-C18:1)  (cytoplasm)
   Genes: HMPREF9947_RS04150 or HMPREF9947_RS09195 or HMPREF9947_RS05880 or HMPREF9947_RS05875

92. Lysophospholipase L1 (2-acylglycerophosphoethanolamine, n-C12:0), EC 3.1.1.5
   1-Acyl-sn-glycero-3-phosphoethanolamine (n-C12:0) + H2O => laurate + sn-Glycero-3-phosphoethanolamine + H+  (cytoplasm)
   Genes: HMPREF9947_RS04150 or HMPREF9947_RS09195 or HMPREF9947_RS05875 or HMPREF9947_RS05880

93. Glycerophosphodiester phosphodiesterase (Glycerophosphoethanolamine), EC 3.1.4.46
   sn-Glycero-3-phosphoethanolamine + H2O => Ethanolamine + Glycerol 3-phosphate + H+  (cytoplasm)
   Genes: HMPREF9947_RS02270 or HMPREF9947_RS0111975

94. Lysophospholipase L1 (2-acylglycerophosphoethanolamine, n-C14:0), EC 3.1.1.5
   1-Acyl-sn-glycero-3-phosphoethanolamine (n-C14:0) + H2O => sn-Glycero-3-phosphoethanolamine + H+ + tetradecanoate (n-C14:0)  (cytoplasm)
   Genes: HMPREF9947_RS09195 or HMPREF9947_RS04150 or HMPREF9947_RS05875 or HMPREF9947_RS05880

95. Lysophospholipase L1 (2-acylglycerophosphoethanolamine, n-C14:1), EC 3.1.1.5
   1-Acyl-sn-glycero-3-phosphoethanolamine (n-C14:1) + H2O => sn-Glycero-3-phosphoethanolamine + H+ + tetradecenoate (n-C14:1)  (cytoplasm)
   Genes: HMPREF9947_RS09195 or HMPREF9947_RS04150 or HMPREF9947_RS05880 or HMPREF9947_RS05875

96. Lysophospholipase L1 (2-acylglycerophosphoethanolamine, n-C16:0), EC 3.1.1.5
   1-Acyl-sn-glycero-3-phosphoethanolamine (n-C16:0) + H2O => sn-Glycero-3-phosphoethanolamine + H+ + Hexadecanoate (n-C16:0)  (cytoplasm)
   Genes: HMPREF9947_RS04150 or HMPREF9947_RS09195 or HMPREF9947_RS05880 or HMPREF9947_RS05875

97. Lysophospholipase L1 (2-acylglycerophosphoethanolamine, n-C16:1), EC 3.1.1.5
   1-Acyl-sn-glycero-3-phosphoethanolamine (n-C16:1) + H2O => sn-Glycero-3-phosphoethanolamine + H+ + Hexadecenoate (n-C16:1)  (cytoplasm)
   Genes: HMPREF9947_RS04150 or HMPREF9947_RS09195 or HMPREF9947_RS05875 or HMPREF9947_RS05880

98. Lysophospholipase L1 (2-acylglycerophosphoethanolamine, n-C18:0), EC 3.1.1.5
   1-Acyl-sn-glycero-3-phosphoethanolamine (n-C18:0) + H2O => sn-Glycero-3-phosphoethanolamine + H+ + octadecanoate (n-C18:0)  (cytoplasm)
   Genes: HMPREF9947_RS04150 or HMPREF9947_RS09195 or HMPREF9947_RS05880 or HMPREF9947_RS05875

99. Lysophospholipase L1 (2-acylglycerophosphoethanolamine, n-C18:1), EC 3.1.1.5
   1-Acyl-sn-glycero-3-phosphoethanolamine (n-C18:1) + H2O => sn-Glycero-3-phosphoethanolamine + H+ + octadecenoate (n-C18:1)  (cytoplasm)
   Genes: HMPREF9947_RS09195 or HMPREF9947_RS04150 or HMPREF9947_RS05880 or HMPREF9947_RS05875

100. Lysophospholipase L1 (2-acylglycerophosphoglycerol, n-C12:0), EC 3.1.1.5
   1-Acyl-sn-glycero-3-phosphoglycerol (n-C12:0) + H2O => laurate + Glycerophosphoglycerol + H+  (cytoplasm)
   Genes: HMPREF9947_RS09195 or HMPREF9947_RS04150 or HMPREF9947_RS05875 or HMPREF9947_RS05880

101. Glycerophosphodiester phosphodiesterase (Glycerophosphoglycerol), EC 3.1.4.46
   Glycerophosphoglycerol + H2O => Glycerol 3-phosphate + Glycerol + H+  (cytoplasm)
   Genes: HMPREF9947_RS0111975 or HMPREF9947_RS02270

102. Lysophospholipase L1 (2-acylglycerophosphoglycerol, n-C14:0), EC 3.1.1.5
   1-Acyl-sn-glycero-3-phosphoglycerol (n-C14:0) + H2O => Glycerophosphoglycerol + H+ + tetradecanoate (n-C14:0)  (cytoplasm)
   Genes: HMPREF9947_RS09195 or HMPREF9947_RS04150 or HMPREF9947_RS05875 or HMPREF9947_RS05880

103. Lysophospholipase L1 (2-acylglycerophosphoglycerol, n-C14:1), EC 3.1.1.5
   1-Acyl-sn-glycero-3-phosphoglycerol (n-C14:1) + H2O => Glycerophosphoglycerol + H+ + tetradecenoate (n-C14:1)  (cytoplasm)
   Genes: HMPREF9947_RS04150 or HMPREF9947_RS09195 or HMPREF9947_RS05880 or HMPREF9947_RS05875

104. Lysophospholipase L1 (2-acylglycerophosphoglycerol, n-C16:0), EC 3.1.1.5
   1-Acyl-sn-glycero-3-phosphoglycerol (n-C16:0) + H2O => Glycerophosphoglycerol + H+ + Hexadecanoate (n-C16:0)  (cytoplasm)
   Genes: HMPREF9947_RS04150 or HMPREF9947_RS09195 or HMPREF9947_RS05875 or HMPREF9947_RS05880

105. Lysophospholipase L1 (2-acylglycerophosphoglycerol, n-C16:1), EC 3.1.1.5
   1-Acyl-sn-glycero-3-phosphoglycerol (n-C16:1) + H2O => Glycerophosphoglycerol + H+ + Hexadecenoate (n-C16:1)  (cytoplasm)
   Genes: HMPREF9947_RS04150 or HMPREF9947_RS09195 or HMPREF9947_RS05875 or HMPREF9947_RS05880

106. Lysophospholipase L1 (2-acylglycerophosphoglycerol, n-C18:0), EC 3.1.1.5
   1-Acyl-sn-glycero-3-phosphoglycerol (n-C18:0) + H2O => Glycerophosphoglycerol + H+ + octadecanoate (n-C18:0)  (cytoplasm)
   Genes: HMPREF9947_RS04150 or HMPREF9947_RS09195 or HMPREF9947_RS05875 or HMPREF9947_RS05880

107. Lysophospholipase L1 (2-acylglycerophosphoglycerol, n-C18:1), EC 3.1.1.5
   1-Acyl-sn-glycero-3-phosphoglycerol (n-C18:1) + H2O => Glycerophosphoglycerol + H+ + octadecenoate (n-C18:1)  (cytoplasm)
   Genes: HMPREF9947_RS09195 or HMPREF9947_RS04150 or HMPREF9947_RS05880 or HMPREF9947_RS05875

108. Lysophospholipase L2 (2-acylglycerophosphotidate, n-C12:0), EC 3.1.1.5
   2-dodecanoyl-sn-glycerol 3-phosphate + H2O => laurate + Glycerol 3-phosphate + 2 H+  (cytoplasm)
   Genes: HMPREF9947_RS09195 or HMPREF9947_RS04150 or HMPREF9947_RS05875 or HMPREF9947_RS05880

109. Lysophospholipase L2 (2-acylglycerophosphotidate, n-C14:0), EC 3.1.1.5
   2-tetradecanoyl-sn-glycerol 3-phosphate + H2O => Glycerol 3-phosphate + 2 H+ + tetradecanoate (n-C14:0)  (cytoplasm)
   Genes: HMPREF9947_RS04150 or HMPREF9947_RS09195 or HMPREF9947_RS05880 or HMPREF9947_RS05875

110. Lysophospholipase L2 (2-acylglycerophosphotidate, n-C14:1), EC 3.1.1.5
   2-tetradec-7-enoyl-sn-glycerol 3-phosphate + H2O => Glycerol 3-phosphate + 2 H+ + tetradecenoate (n-C14:1)  (cytoplasm)
   Genes: HMPREF9947_RS09195 or HMPREF9947_RS04150 or HMPREF9947_RS05880 or HMPREF9947_RS05875

111. Lysophospholipase L2 (2-acylglycerophosphotidate, n-C16:0), EC 3.1.1.5
   2-hexadecanoyl-sn-glycerol 3-phosphate + H2O => Glycerol 3-phosphate + 2 H+ + Hexadecanoate (n-C16:0)  (cytoplasm)
   Genes: HMPREF9947_RS04150 or HMPREF9947_RS09195 or HMPREF9947_RS05880 or HMPREF9947_RS05875

112. Lysophospholipase L2 (2-acylglycerophosphotidate, n-C16:1), EC 3.1.1.5
   2-hexadec-9-enoyl-sn-glycerol 3-phosphate + H2O => Glycerol 3-phosphate + 2 H+ + Hexadecenoate (n-C16:1)  (cytoplasm)
   Genes: HMPREF9947_RS04150 or HMPREF9947_RS09195 or HMPREF9947_RS05875 or HMPREF9947_RS05880

113. Lysophospholipase L2 (2-acylglycerophosphotidate, n-C18:0), EC 3.1.1.5
   2-octadecanoyl-sn-glycerol 3-phosphate + H2O => Glycerol 3-phosphate + 2 H+ + octadecanoate (n-C18:0)  (cytoplasm)
   Genes: HMPREF9947_RS04150 or HMPREF9947_RS09195 or HMPREF9947_RS05880 or HMPREF9947_RS05875

114. Lysophospholipase L2 (2-acylglycerophosphotidate, n-C18:1), EC 3.1.1.5
   2-octadec-11-enoyl-sn-glycerol 3-phosphate + H2O => Glycerol 3-phosphate + 2 H+ + octadecenoate (n-C18:1)  (cytoplasm)
   Genes: HMPREF9947_RS09195 or HMPREF9947_RS04150 or HMPREF9947_RS05880 or HMPREF9947_RS05875

115. Lysophospholipase L2 (2-acylglycerophosphoethanolamine, n-C12:0), EC 3.1.1.5
   2-Acyl-sn-glycero-3-phosphoethanolamine (n-C12:0) + H2O => laurate + sn-Glycero-3-phosphoethanolamine + H+  (cytoplasm)
   Genes: HMPREF9947_RS09195 or HMPREF9947_RS04150 or HMPREF9947_RS05880 or HMPREF9947_RS05875

116. Lysophospholipase L2 (2-acylglycerophosphoethanolamine, n-C14:0), EC 3.1.1.5
   2-Acyl-sn-glycero-3-phosphoethanolamine (n-C14:0) + H2O => sn-Glycero-3-phosphoethanolamine + H+ + tetradecanoate (n-C14:0)  (cytoplasm)
   Genes: HMPREF9947_RS04150 or HMPREF9947_RS09195 or HMPREF9947_RS05880 or HMPREF9947_RS05875

117. Lysophospholipase L2 (2-acylglycerophosphoethanolamine, n-C14:1), EC 3.1.1.5
   2-Acyl-sn-glycero-3-phosphoethanolamine (n-C14:1) + H2O => sn-Glycero-3-phosphoethanolamine + H+ + tetradecenoate (n-C14:1)  (cytoplasm)
   Genes: HMPREF9947_RS09195 or HMPREF9947_RS04150 or HMPREF9947_RS05880 or HMPREF9947_RS05875

118. Lysophospholipase L2 (2-acylglycerophosphoethanolamine, n-C16:0), EC 3.1.1.5
   2-Acyl-sn-glycero-3-phosphoethanolamine (n-C16:0) + H2O => sn-Glycero-3-phosphoethanolamine + H+ + Hexadecanoate (n-C16:0)  (cytoplasm)
   Genes: HMPREF9947_RS09195 or HMPREF9947_RS04150 or HMPREF9947_RS05875 or HMPREF9947_RS05880

119. Lysophospholipase L2 (2-acylglycerophosphoethanolamine, n-C16:1), EC 3.1.1.5
   2-Acyl-sn-glycero-3-phosphoethanolamine (n-C16:1) + H2O => sn-Glycero-3-phosphoethanolamine + H+ + Hexadecenoate (n-C16:1)  (cytoplasm)
   Genes: HMPREF9947_RS09195 or HMPREF9947_RS04150 or HMPREF9947_RS05880 or HMPREF9947_RS05875

120. Lysophospholipase L2 (2-acylglycerophosphoethanolamine, n-C18:0), EC 3.1.1.5
   2-Acyl-sn-glycero-3-phosphoethanolamine (n-C18:0) + H2O => sn-Glycero-3-phosphoethanolamine + H+ + octadecanoate (n-C18:0)  (cytoplasm)
   Genes: HMPREF9947_RS04150 or HMPREF9947_RS09195 or HMPREF9947_RS05880 or HMPREF9947_RS05875

121. Lysophospholipase L2 (2-acylglycerophosphoethanolamine, n-C18:1), EC 3.1.1.5
   2-Acyl-sn-glycero-3-phosphoethanolamine (n-C18:1) + H2O => sn-Glycero-3-phosphoethanolamine + H+ + octadecenoate (n-C18:1)  (cytoplasm)
   Genes: HMPREF9947_RS09195 or HMPREF9947_RS04150 or HMPREF9947_RS05880 or HMPREF9947_RS05875

122. Lysophospholipase L2 (2-acylglycerophosphoglycerol, n-C12:0), EC 3.1.1.5
   2-Acyl-sn-glycero-3-phosphoglycerol (n-C12:0) + H2O => laurate + Glycerophosphoglycerol + H+  (cytoplasm)
   Genes: HMPREF9947_RS04150 or HMPREF9947_RS09195 or HMPREF9947_RS05880 or HMPREF9947_RS05875

123. Lysophospholipase L2 (2-acylglycerophosphoglycerol, n-C14:0), EC 3.1.1.5
   2-Acyl-sn-glycero-3-phosphoglycerol (n-C14:0) + H2O => Glycerophosphoglycerol + H+ + tetradecanoate (n-C14:0)  (cytoplasm)
   Genes: HMPREF9947_RS09195 or HMPREF9947_RS04150 or HMPREF9947_RS05875 or HMPREF9947_RS05880

124. Lysophospholipase L2 (2-acylglycerophosphoglycerol, n-C14:1), EC 3.1.1.5
   2-Acyl-sn-glycero-3-phosphoglycerol (n-C14:1) + H2O => Glycerophosphoglycerol + H+ + tetradecenoate (n-C14:1)  (cytoplasm)
   Genes: HMPREF9947_RS04150 or HMPREF9947_RS09195 or HMPREF9947_RS05880 or HMPREF9947_RS05875

125. Lysophospholipase L2 (2-acylglycerophosphoglycerol, n-C16:0), EC 3.1.1.5
   2-Acyl-sn-glycero-3-phosphoglycerol (n-C16:0) + H2O => Glycerophosphoglycerol + H+ + Hexadecanoate (n-C16:0)  (cytoplasm)
   Genes: HMPREF9947_RS09195 or HMPREF9947_RS04150 or HMPREF9947_RS05880 or HMPREF9947_RS05875

126. Lysophospholipase L2 (2-acylglycerophosphoglycerol, n-C16:1), EC 3.1.1.5
   2-Acyl-sn-glycero-3-phosphoglycerol (n-C16:1) + H2O => Glycerophosphoglycerol + H+ + Hexadecenoate (n-C16:1)  (cytoplasm)
   Genes: HMPREF9947_RS09195 or HMPREF9947_RS04150 or HMPREF9947_RS05880 or HMPREF9947_RS05875

127. Lysophospholipase L2 (2-acylglycerophosphoglycerol, n-C18:0), EC 3.1.1.5
   2-Acyl-sn-glycero-3-phosphoglycerol (n-C18:0) + H2O => Glycerophosphoglycerol + H+ + octadecanoate (n-C18:0)  (cytoplasm)
   Genes: HMPREF9947_RS04150 or HMPREF9947_RS09195 or HMPREF9947_RS05875 or HMPREF9947_RS05880

128. Lysophospholipase L2 (2-acylglycerophosphoglycerol, n-C18:1), EC 3.1.1.5
   2-Acyl-sn-glycero-3-phosphoglycerol (n-C18:1) + H2O => Glycerophosphoglycerol + H+ + octadecenoate (n-C18:1)  (cytoplasm)
   Genes: HMPREF9947_RS09195 or HMPREF9947_RS04150 or HMPREF9947_RS05880 or HMPREF9947_RS05875